Glucosinolate biosynthesis in Eubacterium rectale DSM 17629
Subsystem of Path2Models BMID000000142384, a genome-scale metabolic model of Eubacterium rectale DSM 17629. It holds 3 reactions and 2 genes.
The model assigns no subsystems; reactions are grouped by the KEGG pathway of their KEGG reaction, so a group may be only a fragment of its pathway. Arrows are two-way because the pipeline did not curate directions.

1. L-Valine:2-oxoglutarate aminotransferase (MNXR32586_i), EC 2.6.1.42, 2.6.1.6
   3-methyl-2-oxobutanoate + L-glutamate <-> L-valine zwitterion + 2-oxoglutarate  (intracellular)
   Genes: EUR_27500 or EUR_23200

2. L-Isoleucine:2-oxoglutarate aminotransferase (MNXR31743_i), EC 2.6.1.42, 2.6.1.67
   2-oxoglutarate + L-isoleucine zwitterion <-> (S)-3-methyl-2-oxovalerate + L-glutamate  (intracellular)
   Genes: EUR_27500

3. L-Leucine:2-oxoglutarate aminotransferase (MNXR31792_i), EC 2.6.1.42, 2.6.1.6, 2.6.1.67
   4-methyl-2-oxopentanoate + L-glutamate <-> L-leucine zwitterion + 2-oxoglutarate  (intracellular)
   Genes: EUR_27500

Genes: EUR_27500, EUR_23200